Lipopolysaccharide biosynthesis in Cutibacterium acnes HL086PA1
Subsystem of AGORA2 Cutibacterium acnes HL086PA1, a genome-scale metabolic model of Cutibacterium acnes HL086PA1, version 2.01. It holds 3 reactions and 4 genes.

1. Glucosyltransferase IV, reversible, EC 2.4.1.-
   hydrogenphosphate + Sucrose ⇌ D-Fructose + D-Glucose 1-phosphate  (cytosol)
   Genes: HMPREF9591_RS03930
   MetaNetX MNXR79288

2. D-glycero-D-manno-heptose 1,7-bisphosphate phosphatase, EC 3.1.3.82, 3.1.3.83
   D-Glycero-D-manno-heptose 1,7-bisphosphate + Water → D-Glycero-D-manno-heptose 1-phosphate + hydrogenphosphate  (cytosol)
   Genes: WP_032496928.1
   MetaNetX MNXR2786

3. 3-deoxy-manno-octulosonate cytidylyltransferase, EC 2.7.7.38
   CTP + 3-Deoxy-D-manno-2-octulosonate → CMP-3-deoxy-D-manno-octulosonate + Diphosphate  (cytosol)
   Genes: HMPREF9591_RS09135 or WP_002516978.1
   MetaNetX MNXR69298

Genes: HMPREF9591_RS03930, WP_032496928.1, HMPREF9591_RS09135, WP_002516978.1